Organism: Saccharomyces cerevisiae
Category: Metabolite Pathway / Metabolic

Reactions:
1. Hydrogen Ion + Glycerone phosphate + NADPH => NADP + Glycerol 3-phosphate
2. (2E)-Hexadecenoyl-CoA + Glycerol 3-phosphate => Coenzyme A + 1-palmitoylglycerol 3-phosphate; catalyst: Glycerol-3-phosphate O-acyltransferase (GPT2, SCT1)
3. Palmityl-CoA + 1-palmitoylglycerol 3-phosphate => Coenzyme A + PA(12:0/15:0); catalyst: oleoyl-CoA: lysophosphatidate acyltransferase (LOA1, ALE1, TGL4, SLC1, TGL5)
4. Transport: PA(12:0/15:0) [Mitochondrial Outer Membrane] => PA(12:0/15:0) [Inner Membrane]; transporter: Ups1/Mdm35p heterodimer (UPS1, MDM35)
5. Transport: PA(12:0/15:0) [Endoplasmic Reticulum] => PA(12:0/15:0) [Mitochondrial Outer Membrane]; transporter: ERMES COMPLEX (MMM1, MDM12, MDM10, MDM34)
6. Cytidine triphosphate + Hydrogen Ion + PA(12:0/15:0) => CDP-DG(12:0/15:0) + Pyrophosphate; catalyst: Phosphatidate cytidylyltransferase (CDS1, TAM41); EC 2.7.7.41
7. CDP-DG(12:0/15:0) + Glycerol 3-phosphate => Cytidine monophosphate + PGP(16:0/16:0) + Hydrogen Ion; catalyst: CDP-diacylglycerol--glycerol-3-phosphate 3-phosphatidyltransferase (PGS1); EC 2.7.8.5
8. Water + PGP(16:0/16:0) => PG(16:0/16:0) + Phosphate; catalyst: Phosphatidylglycerophosphatase GEP4, mitochondrial (GEP4); EC 3.1.3.27
9. PG(16:0/16:0) + CDP-DG(16:1(11Z)/25:1(11Z)) => Cytidine monophosphate + Hydrogen Ion + CL(12:0/15:0/16:1(11Z)/25:1(11Z)); catalyst: Cardiolipin synthase (CMP-forming) (CRD1); EC 2.7.8.41
10. CL(12:0/15:0/16:1(11Z)/25:1(11Z)) => CL(12:0/15:0/16:1(11Z)/25:1(11Z)) (the change is not specified)
11. CL(12:0/15:0/16:1(11Z)/25:1(11Z)) => 1-MLCL(0:0/16:0/16:0/16:0); catalyst: lipase Cldp1 (CENPK1137D_3078)
12. 1-MLCL(0:0/16:0/16:0/16:0) => 2-MLCL(16:0/16:0/16:0/0:0)
13. 2-MLCL(16:0/16:0/16:0/0:0) => 2-MLCL(16:0/16:0/16:0/0:0) (the change is not specified)
14. 2-MLCL(16:0/16:0/16:0/0:0) => CL(12:0/15:0/16:1(11Z)/25:1(11Z)); catalyst: transacylase Taz1p (CENPK1137D_1833)

Proteins:
Glycerol-3-phosphate O-acyltransferase 2 (GPT2, P36148); Glycerol-3-phosphate O-acyltransferase 1 (SCT1, P32784); acyl-CoA:lyso-phospholipid acyltransferase (ALE1, Q08548); Probable 1-acyl-sn-glycerol-3-phosphate acyltransferase (SLC1, P33333); Lipase 4 (TGL4, P36165); Lysophosphatidic acid:oleoyl-CoA acyltransferase 1 (LOA1, Q06508); Lipase 5 (TGL5, Q12043); CDP-diacylglycerol--glycerol-3-phosphate 3-phosphatidyltransferase (PGS1, P25578); Phosphatidate cytidylyltransferase, mitochondrial (TAM41, P53230); Phosphatidylglycerophosphatase GEP4, mitochondrial (GEP4, P38812); Protein UPS1, mitochondrial (UPS1, Q05776); Mitochondrial distribution and morphology protein 34 (MDM34, P53083); Phosphatidate cytidylyltransferase (CDS1, P38221); Mitochondrial distribution and morphology protein 35 (MDM35, O60200); Maintenance of mitochondrial morphology protein 1 (MMM1, P41800); Mitochondrial distribution and morphology protein 10 (MDM10, P18409); Mitochondrial distribution and morphology protein 12 (MDM12, Q92328); Cardiolipin synthase (CMP-forming) (CRD1, Q07560); lipase Cldp1 (CENPK1137D_3078, N1P9W4); transacylase Taz1p (CENPK1137D_1833, N1NWI7)

Metabolites:
(2E)-Hexadecenoyl-CoA; 1-MLCL(0:0/16:0/16:0/16:0); 1-palmitoylglycerol 3-phosphate; 2-MLCL(16:0/16:0/16:0/0:0); CDP-DG(12:0/15:0); CDP-DG(16:1(11Z)/25:1(11Z)); CL(12:0/15:0/16:1(11Z)/25:1(11Z)); Coenzyme A; Cytidine monophosphate; Cytidine triphosphate; Glycerol 3-phosphate; Glycerone phosphate; Hydrogen Ion; NADP; NADPH; PA(12:0/15:0); PG(16:0/16:0); PGP(16:0/16:0); Palmityl-CoA; Phosphate; Pyrophosphate; Water

Summary:
The biosynthesis of cardiolipin (CL) begins in the endoplasmic reticulum. Glycerone phosphate interacts with an NADPH resulting in the release of NADP and glycerol 3-phosphate. Glycerol 3-phosphate reacts with glycerol-3-phosphate O-acyltransferase resulting in the release of 1-acyl-sn-glycerol 3-phosphate (lysophosphatidic acid or LysoPA). The resulting compound reacts with an acyl-CoA via lysophosphatidate acyltransferase, resulting in the release of a phosphatidic acid (PA or 1,2-diacyl-sn-glycerol 3-phosphate). Phosphatidic acid is transported to the mitochondrial outer membrane. Once in, it gets transported into the mitochondrial inner membrane. The phosphatidic acid reacts with cytidine triphosphate through a phosphatidate cytidyltransferase resulting in the release of a CDP-diacylglycerol (CDP-DG). The resulting compound reacts with a glycerol 3-phosphate through a CDP-diacylglycerol-glycerol-3-phosphate 3-phosphatidyltransferase resulting in the release of cytidine monophosphate and phosphatidylglycerophosphate (PGP). PGP reacts with phosphatidylglycerophosphatase GEP4 resulting in the release of phosphatidylglycerol (PG). PG reacts with a CDP-DG through a cardiolipin synthase resulting in the release of CL and cytidine monophosphate. Cardiolipin remodelling begins with the removal of an acyl chain to form 1-monolysocardiolipin (1-MLCL) via the lipase Cld1p. This is followed by the enzyme Taz1p transferring an acyl chain from a phospholipid (e.g. phosphatidylcholine) to reform cardiolipin.

References:
PMID 8196651, PMID 7961476, PMID 15210723, PMID 7476212, PMID 8789261, PMID 9169874, PMID 11544256, PMID 8196765, PMID 24374639, PMID 7608137, PMID 1332308, PMID 8972579, PMID 8203164

Pathway: Cardiolipin Biosynthesis CL(12:0/15:0/16:1(11Z)/25:1(11Z)) (SMP0006074, PW006872)